KBase model GCF_001548015.1: genome-scale metabolic model of Methylobacterium aquaticum

The model has 1358 reactions, 1217 metabolites and 1280 genes. Metabolites by compartment: cytosol 1104, extracellular space 113.
The model file names no subsystems; reactions are grouped by the subsystem or pathway that their identifiers have in BiGG, VMH, KEGG or MetaCyc, so a group may be only a fragment of its pathway.

Subsystems (reactions, genes):
- Reactions with no subsystem: 234, 263
- Exchange and demand reactions: 116, 0
- Glycerophospholipid metabolism: 92, 17
- Transport: 69, 111
- Purine metabolism: 54, 62
- Transport, Inner Membrane: 44, 163
- Porphyrin and chlorophyll metabolism: 42, 38
- Pyrimidine metabolism: 39, 37
- Fatty acid biosynthesis: 37, 49
- Glycine, serine and threonine metabolism: 27, 48
- Arginine and proline metabolism: 25, 32
- Valine, leucine and isoleucine degradation: 24, 44
- Glycolysis / Gluconeogenesis: 22, 46
- Cysteine and methionine metabolism: 20, 24
- Phenylalanine, tyrosine and tryptophan biosynthesis: 19, 23
- Lipopolysaccharide biosynthesis: 18, 9
- Glyoxylate and dicarboxylate metabolism: 18, 30
- Fatty acid elongation: 17, 28
- Pentose phosphate pathway: 17, 27
- Histidine metabolism: 16, 21
- Alanine, aspartate and glutamate metabolism: 14, 30
- Ubiquinone and other terpenoid-quinone biosynthesis: 14, 18
- Folate biosynthesis: 13, 15
- Inorganic Ion Transport and Metabolism: 13, 24
- Terpenoid backbone biosynthesis: 13, 9
- Nicotinate and nicotinamide metabolism: 13, 13
- Oxidative Phosphorylation: 12, 25
- Vitamin B6 metabolism: 11, 10
- Citrate cycle (TCA cycle): 11, 13
- Pantothenate and CoA biosynthesis: 11, 14
- Pyruvate metabolism: 10, 20
- Lipopolysaccharide Biosynthesis / Recycling: 10, 0
- Pentose and glucuronate interconversions: 9, 13
- Riboflavin metabolism: 9, 6
- Valine, leucine and isoleucine biosynthesis: 9, 18
- Lysine biosynthesis: 9, 7
- One carbon pool by folate: 8, 7
- Nitrogen metabolism: 8, 10
- Peptidoglycan biosynthesis: 7, 6
- Phenylalanine metabolism: 7, 15
- Glutathione metabolism: 6, 15
- Benzoate degradation: 6, 11
- Fructose and mannose metabolism: 6, 7
- Streptomycin biosynthesis: 6, 8
- Propanoate metabolism: 6, 12
- Thiamine metabolism: 6, 7
- Amino sugar and nucleotide sugar metabolism: 6, 8
- Cofactor and Prosthetic Group Biosynthesis: 5, 8
- Starch and sucrose metabolism: 5, 5
- beta-Alanine metabolism: 5, 23
- Fatty Acid Degradation: 5, 29
- Methane metabolism: 5, 7
- Tyrosine metabolism: 4, 4
- Ascorbate and aldarate metabolism: 4, 3
- Sulfur metabolism: 4, 4
- Galactose metabolism: 4, 7
- Naphthalene degradation: 4, 4
- Glycerolipid metabolism: 4, 15
- Carotenoid biosynthesis: 3, 4
- Inositol phosphate metabolism: 3, 4
- Carbon fixation in photosynthetic organisms: 3, 8
- D-Alanine metabolism: 3, 2
- L-idonate degradation: 3, 2
- Tryptophan metabolism: 3, 2
- Citric Acid Cycle: 3, 7
- D-Glutamine and D-glutamate metabolism: 3, 4
- Transport, extracellular: 3, 2
- Synthesis and degradation of ketone bodies: 3, 11
- Alternate Carbon Metabolism: 3, 3
- Biosynthesis of siderophore group nonribosomal peptides: 2, 4
- Cysteine Metabolism: 2, 5
- glycerol-3-phosphate to cytochrome bo oxidase electron transfer: 2, 1
- Transport, Vacuolar: 2, 1
- Aminobenzoate degradation: 2, 6
- superpathway of chorismate metabolism: 2, 1
- Lysine degradation: 2, 5
- Biotin metabolism: 2, 2
- adenosylcobalamin biosynthesis II (aerobic): 2, 1
- Butanoate metabolism: 2, 13
- aerobic respiration I (cytochrome c): 2, 7
- long-chain fatty acid activation: 2, 11
- Valine, leucine, and isoleucine metabolism: 2, 10
- Lipid A-core biosynthesis (E. coli K-12): 2, 0
- superpathway of (Kdo)2-lipid A biosynthesis: 1, 1
- (aminomethyl)phosphonate degradation: 1, 2
- Taurine and hypotaurine metabolism: 1, 2
- Polycyclic aromatic hydrocarbon degradation: 1, 2
- spermine and spermidine degradation I: 1, 1
- Purine and Pyrimidine Biosynthesis: 1, 1
- poly(ribitol phosphate) wall teichoic acid biosynthesis I (B. subtilis): 1, 1
- Cyanoamino acid metabolism: 1, 5
- Vitamin B12 metabolism: 1, 1
- Butirosin and neomycin biosynthesis: 1, 2
- catechol degradation to beta-ketoadipate: 1, 1
- superpathway of phospholipid biosynthesis I (bacteria): 1, 2
- Peptidoglycan Metabolism: 1, 2
- superoxide radicals degradation: 1, 2
- TCA cycle VII (acetate-producers): 1, 1
- Dioxin degradation: 1, 2
- Oxidoreduction of electron transfer metabolites: 1, 21
- rubber biosynthesis: 1, 2
- Alanine and Aspartate Metabolism: 1, 4
- heterolactic fermentation: 1, 1
- ATP biosynthesis: 1, 6
- enterobacterial common antigen biosynthesis: 1, 1
- Phosphonate and phosphinate metabolism: 1, 1
- pyruvate to cytochrome bo oxidase electron transfer: 1, 1
- Methionine and cysteine metabolism: 1, 2
- L-valine degradation I: 1, 1
- Carbon fixation pathways in prokaryotes: 1, 6
- superpathway of cytosolic glycolysis (plants), pyruvate dehydrogenase and TCA cycle: 1, 3
- Styrene degradation: 1, 1
- Carbohydrates and related molecules: 1, 2
- trehalose biosynthesis I: 1, 1
- Nucleotide Metabolism: 1, 1
- arsenic detoxification (mammals): 1, 2
- superpathway of histidine, purine, and pyrimidine biosynthesis: 1, 1
- Transport, Outer Membrane Porin: 1, 1
- Respiration: 1, 1
- Alternate Carbon: 1, 1
- pentose phosphate pathway (oxidative branch) I: 1, 3
- Fatty acid activation: 1, 11
- Threonine and Lysine Metabolism: 1, 0
- Teichoic acid biosynthesis: 1, 0
- L-lysine biosynthesis I: 1, 0
- Toluene degradation: 1, 0
- Fatty acid synthesis: 1, 0
- Lipids: 1, 0

Biomass reaction GramNegativeBiomass auto biomass: 35.5403 H2O + 40.1102 ATP + 0.00309647 NAD + 0.00309647 NADP + 0.00309647 CoA + 0.00309647 FAD + 0.00309647 Pyridoxal phosphate + 0.00309647 S-Adenosyl-L-methionine + 0.219088 L-Glutamate + 0.00309647 Heme + 0.00309647 Mn2+ + 0.50987 Glycine + 0.00309647 Zn2+ + 0.427934 L-Alanine + 0.135407 GTP + 0.285438 L-Lysine + 0.200831 L-Aspartate + 0.00309647 GSH + 0.00309647 Sulfate + 0.246697 L-Arginine + 0.0841036 CTP + 0.219088 L-Glutamine + 0.179456 L-Serine + 0.00309647 TPP + 0.00309647 Cu2+ + 0.127801 L-Methionine + 0.0908319 UTP + 0.00309647 Ca2+ + 0.0472019 L-Tryptophan + 0.154519 L-Phenylalanine + 0.120677 L-Tyrosine + 0.0761465 L-Cysteine + 0.00309647 Tetrahydrofolate + 0.00309647 Cl- + 0.375389 L-Leucine + 0.00935406 dATP + 0.00309647 Putrescine + 0.0792636 L-Histidine + 0.184355 L-Proline + 0.200831 L-Asparagine + 0.00309647 Co2+ + 0.352233 L-Valine + 0.211073 L-Threonine + 0.00309647 Calomide + 0.00309647 10-Formyltetrahydrofolate + 0.00309647 K+ + 0.00309647 Riboflavin + 0.0226804 dGTP + 0.00309647 Mg + 0.00309647 Spermidine + 0.241799 L-Isoleucine + 0.00309647 5-Methyltetrahydrofolate + 0.0226804 dCTP + 0.00935406 TTP + 0.00309647 Siroheme + 0.0250106 Bactoprenyl diphosphate + 0.00309647 Fe2+ + 0.00309647 fe3 + 0.00309647 ACP + 0.00309647 2-Demethylmenaquinone 8 + 0.0250106 core oligosaccharide lipid A + 0.00309647 Menaquinone 8 + 0.010648 phosphatidylethanolamine dioctadecanoyl + 0.010648 Phosphatidylglycerol dioctadecanoyl + 0.00309647 Ubiquinone-8 + 0.0250106 Peptidoglycan polymer (n subunits) + 0.010648 Diisoheptadecanoylphosphatidylethanolamine + 0.010648 Dianteisoheptadecanoylphosphatidylethanolamine + 0.010648 Diisoheptadecanoylphosphatidylglycerol + 0.010648 Dianteisoheptadecanoylphosphatidylglycerol + 0.010648 Stearoylcardiolipin (B. subtilis) + 0.010648 Isoheptadecanoylcardiolipin (B. subtilis) + 0.010648 Anteisoheptadecanoylcardiolipin (B. subtilis) + Protein biosynthesis + DNA replication + RNA transcription => 40 ADP + 39.9969 Phosphate + 0.484587 PPi + 40 H+ + 0.00309647 Dimethylbenzimidazole + 0.00309647 Cobinamide + Biomass + 0.00309647 apo-ACP + 0.0250106 Peptidoglycan polymer (n-1 subunits)